A KEGG organism pathway
Organism: Shigella flexneri 301 (serotype 2a) (Prokaryotes > Bacteria > Enterobacteria > Shigella) (part 2 of 9)
Genes are placed on KEGG's reference pathway by orthology. The organism may not use every step.

Reaction sequence 6
Step 3: Isocitrate <=> 2-Oxoglutarate. Isocitrate + NADP+ <=> Oxalosuccinate + NADPH + H+ (R01899, EC 1.1.1.42). Catalysed by isocitrate dehydrogenase: icdA (SF1155). Then: Oxalosuccinate <=> 2-Oxoglutarate + CO2 (R00268, EC 1.1.1.42). Catalysed by isocitrate dehydrogenase: icdA. Alternatively: Isocitrate + NADP+ <=> 2-Oxoglutarate + CO2 + NADPH + H+ (R00267, EC 1.1.1.42). Catalysed by isocitrate dehydrogenase: icdA.
Step 4: 2-Oxoglutarate + Enzyme N6-(lipoyl)lysine => [Dihydrolipoyllysine-residue succinyltransferase] S-succinyldihydrolipoyllysine. 2-Oxoglutarate + Thiamin diphosphate <=> 3-Carboxy-1-hydroxypropyl-ThPP + CO2 (R00621, EC 1.2.4.2). Catalysed by 2-oxoglutarate dehydrogenase E1 component: sucA (SF0571). Then: 3-Carboxy-1-hydroxypropyl-ThPP + Enzyme N6-(lipoyl)lysine <=> [Dihydrolipoyllysine-residue succinyltransferase] S-succinyldihydrolipoyllysine + Thiamin diphosphate (R03316, EC 1.2.4.2). Catalysed by 2-oxoglutarate dehydrogenase E1 component: sucA. Alternatively: 2-Oxoglutarate + Enzyme N6-(lipoyl)lysine <=> [Dihydrolipoyllysine-residue succinyltransferase] S-succinyldihydrolipoyllysine + CO2 (R01700, EC 1.2.4.2). Catalysed by 2-oxoglutarate dehydrogenase E1 component: sucA.
Step 5: [Dihydrolipoyllysine-residue succinyltransferase] S-succinyldihydrolipoyllysine => Succinyl-CoA + Enzyme N6-(dihydrolipoyl)lysine. Succinyl-CoA + Enzyme N6-(dihydrolipoyl)lysine <=> CoA + [Dihydrolipoyllysine-residue succinyltransferase] S-succinyldihydrolipoyllysine (R02570, EC 2.3.1.61). Catalysed by 2-oxoglutarate dehydrogenase E2 component (dihydrolipoamide succinyltransferase): sucB (SF0570).
Step 6: Enzyme N6-(dihydrolipoyl)lysine <=> Enzyme N6-(lipoyl)lysine. Enzyme N6-(dihydrolipoyl)lysine + NAD+ <=> Enzyme N6-(lipoyl)lysine + NADH + H+ (R07618, EC 1.8.1.4). Catalysed by dihydrolipoyl dehydrogenase: lpdA (SF0113).
Step 7: Succinyl-CoA <=> Succinate. ATP + Succinate + CoA <=> ADP + Orthophosphate + Succinyl-CoA (R00405, EC 6.2.1.5). Catalysed by succinyl-CoA synthetase alpha subunit: sucD (SF0568); succinyl-CoA synthetase beta subunit: sucC (SF0569).
Step 8: Succinate <=> Fumarate. Quinone + Succinate <=> Hydroquinone + Fumarate (R02164, EC 1.3.5.1). Catalysed by succinate dehydrogenase flavoprotein subunit: sdhA (SF0574); succinate dehydrogenase iron-sulfur subunit: sdhB (SF0573); succinate dehydrogenase cytochrome b subunit: sdhC (SF0576); succinate dehydrogenase membrane anchor subunit: sdhD (SF0575); succinate dehydrogenase flavoprotein subunit: frdA (SF4312); succinate dehydrogenase iron-sulfur subunit: frdB (SF4311); succinate dehydrogenase subunit C: frdC (SF4310); succinate dehydrogenase subunit D: frdD (SF4309).
Step 9: Fumarate <=> (S)-Malate. (S)-Malate <=> Fumarate + H2O (R01082, EC 4.2.1.2). Catalysed by fumarate hydratase D: SF1703; fumarate hydratase, class I: fumA (SF1635), fumB (SF4101); fumarate hydratase, class II: fumC (SF1634); fumarate hydratase E: yggD (SF2919).
Step 10: (S)-Malate <=> Oxaloacetate. (S)-Malate + NAD+ <=> Oxaloacetate + NADH + H+ (R00342, EC 1.1.1.37). Catalysed by malate dehydrogenase: mdh (SF3276).

Reaction sequence 7
Step 1: Pyruvate <=> (S)-2-Acetolactate. (S)-2-Acetolactate + CO2 <=> 2 Pyruvate (R00226, EC 2.2.1.6). Catalysed by acetolactate synthase I/II/III large subunit: ilvI (SF0072), ilvB (SF3790), ilvG (SF3843); acetolactate synthase I/III small subunit: ilvH (SF0073), ilvN (SF3791); acetolactate synthase II small subunit: ilvM (SF3844).
Step 2: (S)-2-Acetolactate <=> 3-Hydroxy-3-methyl-2-oxobutanoic acid (R05071, EC 1.1.1.86). Catalysed by ketol-acid reductoisomerase: ilvC (SF3848).
Step 3: 3-Hydroxy-3-methyl-2-oxobutanoic acid => (R)-2,3-Dihydroxy-3-methylbutanoate. (R)-2,3-Dihydroxy-3-methylbutanoate + NADP+ <=> 3-Hydroxy-3-methyl-2-oxobutanoic acid + NADPH + H+ (R04440, EC 1.1.1.86). Catalysed by ketol-acid reductoisomerase: ilvC.
* Alternative to steps 2-3: (S)-2-Acetolactate => (R)-2,3-Dihydroxy-3-methylbutanoate. (R)-2,3-Dihydroxy-3-methylbutanoate + NADP+ <=> (S)-2-Acetolactate + NADPH + H+ (R04439, EC 1.1.1.86). Catalysed by ketol-acid reductoisomerase: ilvC.
Step 4: (R)-2,3-Dihydroxy-3-methylbutanoate <=> 3-Methyl-2-oxobutanoic acid. (R)-2,3-Dihydroxy-3-methylbutanoate <=> 3-Methyl-2-oxobutanoic acid + H2O (R04441, EC 4.2.1.9). Catalysed by dihydroxy-acid dehydratase: ilvD (SF3846).
Step 5: 3-Methyl-2-oxobutanoic acid <=> L-Valine. L-Valine + 2-Oxoglutarate <=> 3-Methyl-2-oxobutanoic acid + L-Glutamate (R01214, EC 2.6.1.42). Catalysed by branched-chain amino acid aminotransferase: ilvE (SF3845).
Step 6: New starting compound: 2-Oxobutanoate <=> (S)-2-Aceto-2-hydroxybutanoate. Pyruvate + 2-Oxobutanoate <=> (S)-2-Aceto-2-hydroxybutanoate + CO2 (R08648, EC 2.2.1.6). Catalysed by acetolactate synthase I/II/III large subunit: ilvI, ilvB, ilvG; acetolactate synthase I/III small subunit: ilvH, ilvN; acetolactate synthase II small subunit: ilvM.
Step 7: (S)-2-Aceto-2-hydroxybutanoate <=> (R)-3-Hydroxy-3-methyl-2-oxopentanoate (R05069, EC 1.1.1.86). Catalysed by ketol-acid reductoisomerase: ilvC.
Step 8: (R)-3-Hydroxy-3-methyl-2-oxopentanoate => (R)-2,3-Dihydroxy-3-methylpentanoate. (R)-2,3-Dihydroxy-3-methylpentanoate + NADP+ <=> (R)-3-Hydroxy-3-methyl-2-oxopentanoate + NADPH + H+ (R05068, EC 1.1.1.86). Catalysed by ketol-acid reductoisomerase: ilvC.
Step 9: (R)-2,3-Dihydroxy-3-methylpentanoate <=> (S)-3-Methyl-2-oxopentanoic acid. (R)-2,3-Dihydroxy-3-methylpentanoate <=> (S)-3-Methyl-2-oxopentanoic acid + H2O (R05070, EC 4.2.1.9). Catalysed by dihydroxy-acid dehydratase: ilvD.
Step 10: (S)-3-Methyl-2-oxopentanoic acid <=> L-Isoleucine. L-Isoleucine + 2-Oxoglutarate <=> (S)-3-Methyl-2-oxopentanoic acid + L-Glutamate (R02199, EC 2.6.1.42). Catalysed by branched-chain amino acid aminotransferase: ilvE.

Reaction sequence 8
Step 1: L-Glutamate <=> L-Glutamyl-tRNA(Glu). tRNA(Glu) + L-Glutamate + ATP <=> L-Glutamyl-tRNA(Glu) + Diphosphate + AMP (R05578, EC 6.1.1.17). Catalysed by glutamyl-tRNA synthetase: gltX (SF2462).
Step 2: L-Glutamyl-tRNA(Glu) <=> (S)-4-Amino-5-oxopentanoate. L-Glutamyl-tRNA(Glu) + NADPH + H+ <=> (S)-4-Amino-5-oxopentanoate + tRNA(Glu) + NADP+ (R04109, EC 1.2.1.70). Catalysed by glutamyl-tRNA reductase: hemA (SF1213).
Step 3: (S)-4-Amino-5-oxopentanoate <=> 5-Aminolevulinate. 5-Aminolevulinate <=> (S)-4-Amino-5-oxopentanoate (R02272, EC 5.4.3.8). Catalysed by glutamate-1-semialdehyde 2,1-aminomutase: hemL (SF0146).
Step 4: 5-Aminolevulinate <=> Porphobilinogen. 2 5-Aminolevulinate <=> Porphobilinogen + 2 H2O (R00036, EC 4.2.1.24). Catalysed by porphobilinogen synthase: hemB (SF0249).
Step 5: Porphobilinogen <=> Hydroxymethylbilane. 4 Porphobilinogen + H2O <=> Hydroxymethylbilane + 4 Ammonia (R00084, EC 2.5.1.61). Catalysed by hydroxymethylbilane synthase: hemC (SF3877).
Step 6: Hydroxymethylbilane <=> Uroporphyrinogen III. Hydroxymethylbilane <=> Uroporphyrinogen III + H2O (R03165, EC 4.2.1.75). Catalysed by uroporphyrinogen-III synthase: hemD (SF3876).
Step 7: Uroporphyrinogen III <=> Coproporphyrinogen III. Uroporphyrinogen III <=> Coproporphyrinogen III + 4 CO2 (R03197, EC 4.1.1.37). Catalysed by uroporphyrinogen decarboxylase: hemE (SF4069).
Step 8: Coproporphyrinogen III <=> Protoporphyrinogen IX. Coproporphyrinogen III + Oxygen <=> Protoporphyrinogen IX + 2 CO2 + 2 H2O (R03220, EC 1.3.3.3). Catalysed by coproporphyrinogen III oxidase: hemF (SF2489). Alternatively: Coproporphyrinogen III + 2 S-Adenosyl-L-methionine <=> Protoporphyrinogen IX + 2 CO2 + 2 L-Methionine + 2 5'-Deoxyadenosine (R06895, EC 1.3.98.3). Catalysed by oxygen-independent coproporphyrinogen III oxidase: hemN (SF3937).
Step 9: Protoporphyrinogen IX <=> Protoporphyrin. Protoporphyrinogen IX + 3 Quinone <=> Protoporphyrin + 3 Hydroquinone (R09489, EC 1.3.5.3). Catalysed by menaquinone-dependent protoporphyrinogen oxidase: hemG (SF3926).
Step 10: Protoporphyrin <=> Heme. Protoporphyrin + Fe2+ <=> Heme + 2 H+ (R00310, EC 4.98.1.1). Catalysed by protoporphyrin/coproporphyrin ferrochelatase: hemH (SF0420).

Reaction sequence 9
Step 1: 5-Phospho-alpha-D-ribose 1-diphosphate <=> 1-(5-Phospho-D-ribosyl)-ATP. 1-(5-Phospho-D-ribosyl)-ATP + Diphosphate <=> ATP + 5-Phospho-alpha-D-ribose 1-diphosphate (R01071, EC 2.4.2.17). Catalysed by ATP phosphoribosyltransferase: hisG (SF2081).
Step 2: 1-(5-Phospho-D-ribosyl)-ATP <=> Phosphoribosyl-AMP. 1-(5-Phospho-D-ribosyl)-ATP + H2O <=> Phosphoribosyl-AMP + Diphosphate (R04035, EC 3.6.1.31). Catalysed by phosphoribosyl-AMP cyclohydrolase / phosphoribosyl-ATP pyrophosphohydrolase: hisI (SF2088).
Step 3: Phosphoribosyl-AMP <=> 5-(5-Phospho-D-ribosylaminoformimino)-1-(5-phosphoribosyl)-imidazole-4-carboxamide. Phosphoribosyl-AMP + H2O <=> 5-(5-Phospho-D-ribosylaminoformimino)-1-(5-phosphoribosyl)-imidazole-4-carboxamide (R04037, EC 3.5.4.19). Catalysed by phosphoribosyl-AMP cyclohydrolase / phosphoribosyl-ATP pyrophosphohydrolase: hisI.
Step 4: 5-(5-Phospho-D-ribosylaminoformimino)-1-(5-phosphoribosyl)-imidazole-4-carboxamide <=> N-(5'-Phospho-D-1'-ribulosylformimino)-5-amino-1-(5''-phospho-D-ribosyl)-4-imidazolecarboxamide (R04640, EC 5.3.1.16). Catalysed by phosphoribosylformimino-5-aminoimidazole carboxamide ribotide isomerase: hisA (SF2086).
Step 5: N-(5'-Phospho-D-1'-ribulosylformimino)-5-amino-1-(5''-phospho-D-ribosyl)-4-imidazolecarboxamide <=> D-erythro-1-(Imidazol-4-yl)glycerol 3-phosphate. N-(5'-Phospho-D-1'-ribulosylformimino)-5-amino-1-(5''-phospho-D-ribosyl)-4-imidazolecarboxamide + L-Glutamine <=> D-erythro-1-(Imidazol-4-yl)glycerol 3-phosphate + 1-(5'-Phosphoribosyl)-5-amino-4-imidazolecarboxamide + L-Glutamate (R04558, EC 4.3.2.10). Catalysed by imidazole glycerol-phosphate synthase subunit HisF: hisF (SF2087); imidazole glycerol-phosphate synthase subunit HisH: hisH (SF2085).
Step 6: D-erythro-1-(Imidazol-4-yl)glycerol 3-phosphate <=> 3-(Imidazol-4-yl)-2-oxopropyl phosphate. D-erythro-1-(Imidazol-4-yl)glycerol 3-phosphate <=> 3-(Imidazol-4-yl)-2-oxopropyl phosphate + H2O (R03457, EC 4.2.1.19). Catalysed by imidazoleglycerol-phosphate dehydratase / histidinol-phosphatase: hisB (SF2084).
Step 7: 3-(Imidazol-4-yl)-2-oxopropyl phosphate <=> L-Histidinol phosphate. L-Histidinol phosphate + 2-Oxoglutarate <=> 3-(Imidazol-4-yl)-2-oxopropyl phosphate + L-Glutamate (R03243, EC 2.6.1.9). Catalysed by histidinol-phosphate aminotransferase: hisC (SF2083).
Step 8: L-Histidinol phosphate <=> L-Histidinol. L-Histidinol phosphate + H2O <=> L-Histidinol + Orthophosphate (R03013, EC 3.1.3.15). Catalysed by imidazoleglycerol-phosphate dehydratase / histidinol-phosphatase: hisB.
Step 9: L-Histidinol <=> L-Histidinal. L-Histidinol + NAD+ <=> L-Histidinal + NADH + H+ (R03012, EC 1.1.1.23). Catalysed by histidinol dehydrogenase: hisD (SF2082).
Step 10: L-Histidinal <=> L-Histidine. L-Histidinal + H2O + NAD+ <=> L-Histidine + NADH + H+ (R01163, EC 1.1.1.23). Catalysed by histidinol dehydrogenase: hisD.

Reaction sequence 10
Step 1: UDP-N-acetyl-alpha-D-glucosamine <=> UDP-3-O-(3-hydroxytetradecanoyl)-N-acetylglucosamine. (3R)-3-Hydroxytetradecanoyl-[acyl-carrier protein] + UDP-N-acetyl-alpha-D-glucosamine <=> Acyl-carrier protein + UDP-3-O-(3-hydroxytetradecanoyl)-N-acetylglucosamine (R04567, EC 2.3.1.129). Catalysed by UDP-N-acetylglucosamine acyltransferase: lpxA (SF0171).
Step 2: UDP-3-O-(3-hydroxytetradecanoyl)-N-acetylglucosamine <=> UDP-3-O-(3-hydroxytetradecanoyl)-D-glucosamine. UDP-3-O-(3-hydroxytetradecanoyl)-N-acetylglucosamine + H2O <=> UDP-3-O-(3-hydroxytetradecanoyl)-D-glucosamine + Acetate (R04587, EC 3.5.1.108). Catalysed by UDP-3-O-[3-hydroxymyristoyl] N-acetylglucosamine deacetylase: lpxC (SF0093).
Step 3: UDP-3-O-(3-hydroxytetradecanoyl)-D-glucosamine <=> UDP-2,3-bis(3-hydroxytetradecanoyl)glucosamine. UDP-3-O-(3-hydroxytetradecanoyl)-D-glucosamine + (3R)-3-Hydroxytetradecanoyl-[acyl-carrier protein] <=> UDP-2,3-bis(3-hydroxytetradecanoyl)glucosamine + Acyl-carrier protein (R04550, EC 2.3.1.191). Catalysed by UDP-3-O-[3-hydroxymyristoyl] glucosamine N-acyltransferase: lpxD (SF0169).
Step 4: UDP-2,3-bis(3-hydroxytetradecanoyl)glucosamine <=> Lipid X. UDP-2,3-bis(3-hydroxytetradecanoyl)glucosamine + H2O <=> UMP + Lipid X (R04549, EC 3.6.1.54). Catalysed by UDP-2,3-diacylglucosamine hydrolase: ybbF (SF0455).
Step 5: UDP-2,3-bis(3-hydroxytetradecanoyl)glucosamine + Lipid X <=> Lipid A disaccharide. UDP-2,3-bis(3-hydroxytetradecanoyl)glucosamine + Lipid X <=> UDP + Lipid A disaccharide (R04606, EC 2.4.1.182). Catalysed by lipid-A-disaccharide synthase: lpxB (SF0172).
Step 6: Lipid A disaccharide <=> 2,3,2'3'-Tetrakis(3-hydroxytetradecanoyl)-D-glucosaminyl-1,6-beta-D-glucosamine 1,4'-bisphosphate. ATP + Lipid A disaccharide <=> ADP + 2,3,2'3'-Tetrakis(3-hydroxytetradecanoyl)-D-glucosaminyl-1,6-beta-D-glucosamine 1,4'-bisphosphate (R04657, EC 2.7.1.130). Catalysed by tetraacyldisaccharide 4'-kinase: lpxK (SF0911).
Step 7: 2,3,2'3'-Tetrakis(3-hydroxytetradecanoyl)-D-glucosaminyl-1,6-beta-D-glucosamine 1,4'-bisphosphate <=> 3-Deoxy-D-manno-octulosonyl-lipid IV(A). 2,3,2'3'-Tetrakis(3-hydroxytetradecanoyl)-D-glucosaminyl-1,6-beta-D-glucosamine 1,4'-bisphosphate + CMP-3-deoxy-D-manno-octulosonate <=> 3-Deoxy-D-manno-octulosonyl-lipid IV(A) + CMP (R04658, EC 2.4.99.12). Catalysed by 3-deoxy-D-manno-octulosonic-acid transferase: kdtA (SF3672).
Step 8: 3-Deoxy-D-manno-octulosonyl-lipid IV(A) <=> KDO2-lipid IVA. 3-Deoxy-D-manno-octulosonyl-lipid IV(A) + CMP-3-deoxy-D-manno-octulosonate <=> KDO2-lipid IVA + CMP (R05074, EC 2.4.99.13). Catalysed by 3-deoxy-D-manno-octulosonic-acid transferase: kdtA.
Step 9: KDO2-lipid IVA <=> Lauroyl-KDO2-lipid IV(A). Dodecanoyl-[acyl-carrier protein] + KDO2-lipid IVA <=> Lauroyl-KDO2-lipid IV(A) + Acyl-carrier protein (R05146, EC 2.3.1.241). Catalysed by Kdo2-lipid IVA lauroyltransferase/acyltransferase: htrB (SF1061).
Step 10: Lauroyl-KDO2-lipid IV(A) <=> KDO2-lipid A. Tetradecanoyl-[acp] + Lauroyl-KDO2-lipid IV(A) <=> KDO2-lipid A + Acyl-carrier protein (R05075, EC 2.3.1.243). Catalysed by lauroyl-Kdo2-lipid IVA myristoyltransferase: msbB2 (CP0238), msbB (SF1865).

Reaction sequence 11
Step 1: alpha-D-Glucose <=> alpha-D-Glucose 6-phosphate. ATP + alpha-D-Glucose <=> ADP + alpha-D-Glucose 6-phosphate (R01786, EC 2.7.1.2). Catalysed by glucokinase: glk (SF2454).
Step 2: alpha-D-Glucose 6-phosphate <=> D-Fructose 6-phosphate. Reaction R13199 (pgi), as in step 9 of reaction sequence 5.
Step 3: D-Fructose 6-phosphate <=> D-Fructose 1,6-bisphosphate. ATP + D-Fructose 6-phosphate <=> ADP + D-Fructose 1,6-bisphosphate (R00756, EC 2.7.1.11). Catalysed by 6-phosphofructokinase 1: pfkA (SF3994); 6-phosphofructokinase 2: pfkB (SF1507).
Step 4: D-Fructose 1,6-bisphosphate <=> Glycerone phosphate + D-Glyceraldehyde 3-phosphate (R01068, EC 4.1.2.13). Catalysed by fructose-bisphosphate aldolase, class II: fba (SF2910); fructose-bisphosphate aldolase, class I: SF2159.
Step 5: Glycerone phosphate <=> D-Glyceraldehyde 3-phosphate. D-Glyceraldehyde 3-phosphate <=> Glycerone phosphate (R01015, EC 5.3.1.1). Catalysed by triosephosphate isomerase (TIM): tpiA (SF3997).
Step 6: D-Glyceraldehyde 3-phosphate <=> 3-Phospho-D-glyceroyl phosphate. D-Glyceraldehyde 3-phosphate + Orthophosphate + NAD+ <=> 3-Phospho-D-glyceroyl phosphate + NADH + H+ (R01061, EC 1.2.1.12). Catalysed by glyceraldehyde 3-phosphate dehydrogenase (phosphorylating): gapA (SF1444), SF1795, gapC (SF1796).
Step 7: 3-Phospho-D-glyceroyl phosphate <=> 3-Phospho-D-glycerate. ATP + 3-Phospho-D-glycerate <=> ADP + 3-Phospho-D-glyceroyl phosphate (R01512, EC 2.7.2.3). Catalysed by phosphoglycerate kinase: pgk (SF2911).
Step 8: 3-Phospho-D-glycerate <=> 2-Phospho-D-glycerate. 2-Phospho-D-glycerate <=> 3-Phospho-D-glycerate (R01518, EC 5.4.2.11, 5.4.2.12). Catalysed by 2,3-bisphosphoglycerate-dependent phosphoglycerate mutase: gpmA (SF0549); 2,3-bisphosphoglycerate-independent phosphoglycerate mutase: yibO (SF3651); 2,3-bisphosphoglycerate-dependent phosphoglycerate mutase: gpmB (SF4427).
Step 9: 2-Phospho-D-glycerate <=> Phosphoenolpyruvate. 2-Phospho-D-glycerate <=> Phosphoenolpyruvate + H2O (R00658, EC 4.2.1.11). Catalysed by enolase 1/2/3: eno (SF2794).
Step 10: Phosphoenolpyruvate <=> Pyruvate. ATP + Pyruvate <=> ADP + Phosphoenolpyruvate (R00200, EC 2.7.1.40). Catalysed by pyruvate kinase: pykF (SF1705), pykA (SF1864).

Reaction sequence 12
Step 1: L-Aspartate <=> 4-Phospho-L-aspartate. ATP + L-Aspartate <=> ADP + 4-Phospho-L-aspartate (R00480, EC 2.7.2.4). Catalysed by aspartate kinase: lysC (SF4181); bifunctional aspartokinase / homoserine dehydrogenase 1: thrA (SF0002); bifunctional aspartokinase / homoserine dehydrogenase 2: metL (SF4018).
Step 2: 4-Phospho-L-aspartate <=> L-Aspartate 4-semialdehyde. L-Aspartate 4-semialdehyde + Orthophosphate + NADP+ <=> 4-Phospho-L-aspartate + NADPH + H+ (R02291, EC 1.2.1.11). Catalysed by aspartate-semialdehyde dehydrogenase: asd (SF3456).
Step 3: L-Aspartate 4-semialdehyde <=> (2S,4S)-4-Hydroxy-2,3,4,5-tetrahydrodipicolinate. L-Aspartate 4-semialdehyde + Pyruvate <=> (2S,4S)-4-Hydroxy-2,3,4,5-tetrahydrodipicolinate + H2O (R10147, EC 4.3.3.7). Catalysed by 4-hydroxy-tetrahydrodipicolinate synthase: dapA (SF2521).
Step 4: (2S,4S)-4-Hydroxy-2,3,4,5-tetrahydrodipicolinate <=> 2,3,4,5-Tetrahydrodipicolinate. 2,3,4,5-Tetrahydrodipicolinate + NAD+ + H2O <=> (2S,4S)-4-Hydroxy-2,3,4,5-tetrahydrodipicolinate + NADH + H+ (R04198, EC 1.17.1.8). Catalysed by 4-hydroxy-tetrahydrodipicolinate reductase: dapB (SF0028). Alternatively: 2,3,4,5-Tetrahydrodipicolinate + NADP+ + H2O <=> (2S,4S)-4-Hydroxy-2,3,4,5-tetrahydrodipicolinate + NADPH + H+ (R04199, EC 1.17.1.8). Catalysed by 4-hydroxy-tetrahydrodipicolinate reductase: dapB.
Step 5: 2,3,4,5-Tetrahydrodipicolinate <=> N-Succinyl-2-L-amino-6-oxoheptanedioate. Succinyl-CoA + 2,3,4,5-Tetrahydrodipicolinate + H2O <=> CoA + N-Succinyl-2-L-amino-6-oxoheptanedioate (R04365, EC 2.3.1.117). Catalysed by 2,3,4,5-tetrahydropyridine-2,6-dicarboxylate N-succinyltransferase: dapD (SF0156).
Step 6: N-Succinyl-2-L-amino-6-oxoheptanedioate <=> N-Succinyl-LL-2,6-diaminoheptanedioate. N-Succinyl-LL-2,6-diaminoheptanedioate + 2-Oxoglutarate <=> N-Succinyl-2-L-amino-6-oxoheptanedioate + L-Glutamate (R04475, EC 2.6.1.17). Catalysed by acetylornithine/N-succinyldiaminopimelate aminotransferase: argD (SF3378).
Step 7: N-Succinyl-LL-2,6-diaminoheptanedioate <=> LL-2,6-Diaminoheptanedioate. N-Succinyl-LL-2,6-diaminoheptanedioate + H2O <=> Succinate + LL-2,6-Diaminoheptanedioate (R02734, EC 3.5.1.18). Catalysed by succinyl-diaminopimelate desuccinylase: dapE (SF2514).
Step 8: LL-2,6-Diaminoheptanedioate <=> meso-2,6-Diaminoheptanedioate (R02735, EC 5.1.1.7). Catalysed by diaminopimelate epimerase: dapF (SF3887).
Step 9: meso-2,6-Diaminoheptanedioate <=> L-Lysine. meso-2,6-Diaminoheptanedioate <=> L-Lysine + CO2 (R00451, EC 4.1.1.20). Catalysed by diaminopimelate decarboxylase: lysA (SF2848).

Reaction sequence 13
Step 1: Malonyl-[acyl-carrier protein] <=> Malonyl-[acp] methyl ester. S-Adenosyl-L-methionine + Malonyl-[acyl-carrier protein] <=> S-Adenosyl-L-homocysteine + Malonyl-[acp] methyl ester (R09543, EC 2.1.1.197). Catalysed by malonyl-CoA O-methyltransferase: bioC (SF0727).
Step 2: Malonyl-[acp] methyl ester <=> 3-Ketoglutaryl-[acp] methyl ester. Malonyl-[acp] methyl ester + Malonyl-[acyl-carrier protein] <=> 3-Ketoglutaryl-[acp] methyl ester + CO2 + Acyl-carrier protein (R10115, EC 2.3.1.179, 2.3.1.41). Catalysed by 3-oxoacyl-[acyl-carrier-protein] synthase I: fabB; 3-oxoacyl-[acyl-carrier-protein] synthase II: fabF.
Step 3: 3-Ketoglutaryl-[acp] methyl ester <=> 3-Hydroxyglutaryl-[acp] methyl ester. 3-Ketoglutaryl-[acp] methyl ester + NADPH + H+ <=> 3-Hydroxyglutaryl-[acp] methyl ester + NADP+ (R10116, EC 1.1.1.100). Catalysed by 3-oxoacyl-[acyl-carrier protein] reductase: fabG.
Step 4: 3-Hydroxyglutaryl-[acp] methyl ester <=> Enoylglutaryl-[acp] methyl ester. 3-Hydroxyglutaryl-[acp] methyl ester <=> Enoylglutaryl-[acp] methyl ester + H2O (R10117, EC 4.2.1.59). Catalysed by 3-hydroxyacyl-[acyl-carrier-protein] dehydratase: fabZ.
Step 5: Enoylglutaryl-[acp] methyl ester <=> Glutaryl-[acp] methyl ester. Enoylglutaryl-[acp] methyl ester + NADPH + H+ <=> Glutaryl-[acp] methyl ester + NADP+ (R10118, EC 1.3.1.10). Catalysed by enoyl-[acyl-carrier protein] reductase I: fabI.
Step 6: Glutaryl-[acp] methyl ester <=> 3-Ketopimeloyl-[acp] methyl ester. Glutaryl-[acp] methyl ester + Malonyl-[acyl-carrier protein] <=> 3-Ketopimeloyl-[acp] methyl ester + CO2 + Acyl-carrier protein (R10119, EC 2.3.1.179, 2.3.1.41). Catalysed by 3-oxoacyl-[acyl-carrier-protein] synthase I: fabB; 3-oxoacyl-[acyl-carrier-protein] synthase II: fabF.
Step 7: 3-Ketopimeloyl-[acp] methyl ester <=> 3-Hydroxypimeloyl-[acp] methyl ester. 3-Ketopimeloyl-[acp] methyl ester + NADPH + H+ <=> 3-Hydroxypimeloyl-[acp] methyl ester + NADP+ (R10120, EC 1.1.1.100). Catalysed by 3-oxoacyl-[acyl-carrier protein] reductase: fabG.
Step 8: 3-Hydroxypimeloyl-[acp] methyl ester <=> Enoylpimeloyl-[acp] methyl ester. 3-Hydroxypimeloyl-[acp] methyl ester <=> Enoylpimeloyl-[acp] methyl ester + H2O (R10121, EC 4.2.1.59). Catalysed by 3-hydroxyacyl-[acyl-carrier-protein] dehydratase: fabZ.
Step 9: Enoylpimeloyl-[acp] methyl ester <=> Pimeloyl-[acyl-carrier protein] methyl ester. Enoylpimeloyl-[acp] methyl ester + NADPH + H+ <=> Pimeloyl-[acyl-carrier protein] methyl ester + NADP+ (R10122, EC 1.3.1.10). Catalysed by enoyl-[acyl-carrier protein] reductase I: fabI.
Step 10: Pimeloyl-[acyl-carrier protein] methyl ester <=> Pimeloyl-[acyl-carrier protein]. Pimeloyl-[acyl-carrier protein] methyl ester + H2O <=> Pimeloyl-[acyl-carrier protein] + Methanol (R09725, EC 3.1.1.85). Catalysed by pimeloyl-[acyl-carrier protein] methyl ester esterase: bioH (SF3435).

Reaction sequence 14
Step 1: GTP <=> 2,5-Diamino-6-(5-phospho-D-ribosylamino)pyrimidin-4(3H)-one. GTP + 4 H2O <=> Formate + 2,5-Diamino-6-(5-phospho-D-ribosylamino)pyrimidin-4(3H)-one + 2 Orthophosphate (R00425, EC 3.5.4.25). Catalysed by GTP cyclohydrolase II: ribA (SF1281).
Step 2: 2,5-Diamino-6-(5-phospho-D-ribosylamino)pyrimidin-4(3H)-one <=> 5-Amino-6-(5'-phosphoribosylamino)uracil. 2,5-Diamino-6-(5-phospho-D-ribosylamino)pyrimidin-4(3H)-one + H2O <=> 5-Amino-6-(5'-phosphoribosylamino)uracil + Ammonia (R03459, EC 3.5.4.26). Catalysed by diaminohydroxyphosphoribosylaminopyrimidine deaminase / 5-amino-6-(5-phosphoribosylamino)uracil reductase: ribD (SF0351).
Step 3: 5-Amino-6-(5'-phosphoribosylamino)uracil <=> 5-Amino-6-(5'-phospho-D-ribitylamino)uracil. 5-Amino-6-(5'-phospho-D-ribitylamino)uracil + NADP+ <=> 5-Amino-6-(5'-phosphoribosylamino)uracil + NADPH + H+ (R03458, EC 1.1.1.193). Catalysed by diaminohydroxyphosphoribosylaminopyrimidine deaminase / 5-amino-6-(5-phosphoribosylamino)uracil reductase: ribD.
Step 4: 5-Amino-6-(5'-phospho-D-ribitylamino)uracil <=> 5-Amino-6-(1-D-ribitylamino)uracil. 5-Amino-6-(5'-phospho-D-ribitylamino)uracil + H2O <=> 5-Amino-6-(1-D-ribitylamino)uracil + Orthophosphate (R07280, EC 3.1.3.104). Catalysed by FMN hydrolase / 5-amino-6-(5-phospho-D-ribitylamino)uracil phosphatase: SF0797; FMN hydrolase / 5-amino-6-(5-phospho-D-ribitylamino)uracil phosphatase: yigB (SF3890).
Step 5: New starting compound: D-Ribulose 5-phosphate <=> L-3,4-Dihydroxybutan-2-one 4-phosphate. D-Ribulose 5-phosphate <=> L-3,4-Dihydroxybutan-2-one 4-phosphate + Formate (R07281, EC 4.1.99.12). Catalysed by 3,4-dihydroxy 2-butanone 4-phosphate synthase: ribB (SF3081).
Step 6: 5-Amino-6-(1-D-ribitylamino)uracil + L-3,4-Dihydroxybutan-2-one 4-phosphate <=> 6,7-Dimethyl-8-(D-ribityl)lumazine. 5-Amino-6-(1-D-ribitylamino)uracil + L-3,4-Dihydroxybutan-2-one 4-phosphate <=> 6,7-Dimethyl-8-(D-ribityl)lumazine + 2 H2O + Orthophosphate (R04457, EC 2.5.1.78). Catalysed by 6,7-dimethyl-8-ribityllumazine synthase: ribH (SF0352).
Step 7: 6,7-Dimethyl-8-(D-ribityl)lumazine <=> Riboflavin. 2 6,7-Dimethyl-8-(D-ribityl)lumazine <=> Riboflavin + 5-Amino-6-(1-D-ribitylamino)uracil (R00066, EC 2.5.1.9). Catalysed by riboflavin synthase: ribE (SF1690).
Step 8: Riboflavin <=> FMN. ATP + Riboflavin <=> ADP + FMN (R00549, EC 2.7.1.26). Catalysed by riboflavin kinase / FMN adenylyltransferase: ribF (SF0021).
Step 9: FMN <=> FAD. ATP + FMN <=> Diphosphate + FAD (R00161, EC 2.7.7.2). Catalysed by riboflavin kinase / FMN adenylyltransferase: ribF.

Reaction sequence 15
Step 1: Chorismate <=> Isochorismate (R01717, EC 5.4.4.2). Catalysed by menaquinone-specific isochorismate synthase: menF (SF2344).
Step 2: Isochorismate <=> 2-Succinyl-5-enolpyruvyl-6-hydroxy-3-cyclohexene-1-carboxylate. Isochorismate + 2-Oxoglutarate <=> 2-Succinyl-5-enolpyruvyl-6-hydroxy-3-cyclohexene-1-carboxylate + CO2 (R08165, EC 2.2.1.9). Catalysed by 2-succinyl-5-enolpyruvyl-6-hydroxy-3-cyclohexene-1-carboxylate synthase: menD (SF2343).
Step 3: 2-Succinyl-5-enolpyruvyl-6-hydroxy-3-cyclohexene-1-carboxylate <=> (1R,6R)-6-Hydroxy-2-succinylcyclohexa-2,4-diene-1-carboxylate. 2-Succinyl-5-enolpyruvyl-6-hydroxy-3-cyclohexene-1-carboxylate <=> (1R,6R)-6-Hydroxy-2-succinylcyclohexa-2,4-diene-1-carboxylate + Pyruvate (R08166, EC 4.2.99.20). Catalysed by 2-succinyl-6-hydroxy-2,4-cyclohexadiene-1-carboxylate synthase: yfbB (SF2342).
Step 4: (1R,6R)-6-Hydroxy-2-succinylcyclohexa-2,4-diene-1-carboxylate <=> 2-Succinylbenzoate. 2-Succinylbenzoate + H2O <=> (1R,6R)-6-Hydroxy-2-succinylcyclohexa-2,4-diene-1-carboxylate (R04031, EC 4.2.1.113). Catalysed by o-succinylbenzoate synthase: menC (SF2340).
Step 5: 2-Succinylbenzoate <=> 2-Succinylbenzoyl-CoA. ATP + 2-Succinylbenzoate + CoA <=> AMP + Diphosphate + 2-Succinylbenzoyl-CoA (R04030, EC 6.2.1.26). Catalysed by o-succinylbenzoate---CoA ligase: menE (SF2339).
Step 6: 2-Succinylbenzoyl-CoA <=> 1,4-Dihydroxy-2-naphthoyl-CoA. 2-Succinylbenzoyl-CoA <=> 1,4-Dihydroxy-2-naphthoyl-CoA + H2O (R07263, EC 4.1.3.36). Catalysed by naphthoate synthase: menB (SF2341).
Step 7: 1,4-Dihydroxy-2-naphthoyl-CoA <=> 1,4-Dihydroxy-2-naphthoate. 1,4-Dihydroxy-2-naphthoyl-CoA + H2O <=> 1,4-Dihydroxy-2-naphthoate + CoA (R07262, EC 3.1.2.28). Catalysed by 1,4-dihydroxy-2-naphthoyl-CoA hydrolase: SF1716.
Step 8: 1,4-Dihydroxy-2-naphthoate + all-trans-Polyprenyl diphosphate <=> Demethylmenaquinol. all-trans-Polyprenyl diphosphate + 1,4-Dihydroxy-2-naphthoate <=> Demethylmenaquinol + Diphosphate + CO2 (R10757, EC 2.5.1.74). Catalysed by 1,4-dihydroxy-2-naphthoate polyprenyltransferase: menA (SF4008).
Step 9: Demethylmenaquinol <=> Menaquinol. Demethylmenaquinol + S-Adenosyl-L-methionine <=> Menaquinol + S-Adenosyl-L-homocysteine (R09736, EC 2.1.1.163). Catalysed by demethylmenaquinone methyltransferase / 2-methoxy-6-polyprenyl-1,4-benzoquinol methylase: ubiE (SF3911).

Reaction sequence 16
Step 1: Chorismate <=> 4-Hydroxybenzoate. 4-Hydroxybenzoate + Pyruvate <=> Chorismate (R01302, EC 4.1.3.40). Catalysed by chorismate lyase: ubiC (SF4166).
Step 2: 4-Hydroxybenzoate + all-trans-Polyprenyl diphosphate <=> 4-Hydroxy-3-polyprenylbenzoate. all-trans-Polyprenyl diphosphate + 4-Hydroxybenzoate <=> 4-Hydroxy-3-polyprenylbenzoate + Diphosphate (R05000, EC 2.5.1.39). Catalysed by 4-hydroxybenzoate polyprenyltransferase: ubiA (SF4165).
Step 3: 4-Hydroxy-3-polyprenylbenzoate <=> 2-Polyprenylphenol. 2-Polyprenylphenol + CO2 <=> 4-Hydroxy-3-polyprenylbenzoate (R04985, EC 4.1.1.98). Catalysed by 4-hydroxy-3-polyprenylbenzoate decarboxylase: yigC (SF3919); flavin prenyltransferase: ubiX (SF2387), padI (SF2762).
Step 4: 2-Polyprenylphenol <=> 2-Polyprenyl-6-hydroxyphenol. 2-Polyprenylphenol + NADPH + H+ + Oxygen <=> 2-Polyprenyl-6-hydroxyphenol + NADP+ + H2O (R08768, EC 1.14.13.240). Catalysed by 2-polyprenylphenol 6-hydroxylase: visC (SF2892).
Step 5: 2-Polyprenyl-6-hydroxyphenol <=> 2-Polyprenyl-6-methoxyphenol. 2-Polyprenyl-6-hydroxyphenol + S-Adenosyl-L-methionine <=> 2-Polyprenyl-6-methoxyphenol + S-Adenosyl-L-homocysteine (R08769, EC 2.1.1.222). Catalysed by 2-polyprenyl-6-hydroxyphenyl methylase / 3-demethylubiquinone-9 3-methyltransferase: ubiG (SF2312).

Name of this pathway: Metabolic pathways - Shigella flexneri 301 (serotype 2a)
KEGG pathway sfl01100
